AGORA2 Salmonella enterica subsp enterica serovar Weltevreden str 2007 60 3289 1: Pyrimidine synthesis
Organism: Salmonella enterica subsp enterica serovar Weltevreden str 2007 60 3289 1
23 reactions and 17 genes.

1. Carbamoyl-Phosphate Synthase (Glutamine-Hydrolysing) (CBPS), EC 6.3.5.5
   2 ATP + L-glutamine + Water + Bicarbonate → 2 ADP + Carbamoyl phosphate + L-glutamate + 2 proton + hydrogenphosphate  (cytosol)
   Genes: 936157.3.13_4.peg or 936157.3.14_1.peg
   Rhea 18636; KEGG R00575; MetaNetX MNXR96485

2. aspartate carbamoyltransferase (ASPCT), EC 2.1.3.2
   L-aspartate + Carbamoyl phosphate → N-Carbamoyl-L-aspartate + proton + hydrogenphosphate  (cytosol)
   Genes: 936157.3.4668_5.peg
   Rhea 20016; KEGG R01397; MetaNetX MNXR96080

3. Dihydroorotase (DHORTS), EC 3.5.2.3
   (S)-dihydroorotate + Water ⇌ N-Carbamoyl-L-aspartate + proton  (cytosol)
   Genes: 936157.3.2144_6.peg
   Rhea 24299; KEGG R01993; MetaNetX MNXR97428

4. CTP Synthase (Glutamine) (CTPS2), EC 6.3.4.2
   ATP + L-glutamine + Water + UTP → ADP + CTP + L-glutamate + 2 proton + hydrogenphosphate  (cytosol)
   Genes: 936157.3.3113_19.peg
   Rhea 26429; KEGG R00573; MetaNetX MNXR96945

5. dihydoorotic acid dehydrogenase (quinone8) (DHORD2), EC 1.3.5.2
   (S)-dihydroorotate + Ubiquinone-8 → Orotate + Ubiquinol-8  (cytosol)
   Genes: 936157.3.1019_12.peg
   MetaNetX MNXR68704

6. Orotidine-5-phosphate pyrophosphate phosphoribosyltransferase (OROTPT), EC 2.4.2.10
   Orotate + 5-Phospho-alpha-D-ribose 1-diphosphate → Orotidine 5-phosphate + Diphosphate  (cytosol)
   Genes: 936157.3.3907_13.peg
   MetaNetX MNXR69599

7. Orotidine-5-Phosphate Decarboxylase (OMPDC), EC 4.1.1.23
   proton + Orotidine 5-phosphate → Carbon dioxide + UMP  (cytosol)
   Genes: 936157.3.1538_14.peg
   Rhea 11599; KEGG R00965; MetaNetX MNXR102190

8. dihydroorotic acid (menaquinone-8) (DHORD5), EC 1.3.5.2
   (S)-dihydroorotate + Menaquinone 8 → Menaquinol 8 + Orotate  (cytosol)
   Genes: 936157.3.1019_12.peg
   MetaNetX MNXR26702

9. Uridine Kinase (ATP:Uridine) (URIK1), EC 2.7.1.213, 2.7.1.48
   ATP + Uridine → ADP + proton + UMP  (cytosol)
   Genes: Salmonella_enterica_subsp_enterica_serovar_Weltevreden_str_2007_60_3289_1__.RAST.CDS.2655
   KEGG R00964; MetaNetX MNXR105162

10. cytidine kinase (dCTP:Cytidine) (URIK10), EC 2.7.1.48
   Cytidine + dCTP → CMP + dCDP + proton  (cytosol)
   Genes: Salmonella_enterica_subsp_enterica_serovar_Weltevreden_str_2007_60_3289_1__.RAST.CDS.2655
   MetaNetX MNXR73903

11. cytidine kinase (dUTP:Cytidine) (URIK11), EC 2.7.1.48
   Cytidine + dUTP → CMP + dUDP + proton  (cytosol)
   Genes: Salmonella_enterica_subsp_enterica_serovar_Weltevreden_str_2007_60_3289_1__.RAST.CDS.2655
   MetaNetX MNXR73904

12. cytidine kinase (dATP:Cytidine) (URIK12), EC 2.7.1.48
   Cytidine + dATP → CMP + dADP + proton  (cytosol)
   Genes: Salmonella_enterica_subsp_enterica_serovar_Weltevreden_str_2007_60_3289_1__.RAST.CDS.2655
   MetaNetX MNXR59265

13. cytidine kinase (dGTP:Cytidine) (URIK13), EC 2.7.1.48
   Cytidine + dGTP → CMP + dGDP + proton  (cytosol)
   Genes: Salmonella_enterica_subsp_enterica_serovar_Weltevreden_str_2007_60_3289_1__.RAST.CDS.2655
   MetaNetX MNXR73843

14. cytidine kinase (dTTP:Cytidine) (URIK14), EC 2.7.1.48
   Cytidine + dTTP → CMP + dTDP + proton  (cytosol)
   Genes: Salmonella_enterica_subsp_enterica_serovar_Weltevreden_str_2007_60_3289_1__.RAST.CDS.2655
   MetaNetX MNXR73844

15. uridine kinase (GTP:Uridine) (URIK2), EC 2.7.1.48
   GTP + Uridine → GDP + proton + UMP  (cytosol)
   Genes: Salmonella_enterica_subsp_enterica_serovar_Weltevreden_str_2007_60_3289_1__.RAST.CDS.2655
   KEGG R00968; MetaNetX MNXR105163

16. uridine kinase (ITP:Uridine) (URIK3), EC 2.7.1.48
   ITP(3-) + Uridine → proton + IDP(3-) + UMP  (cytosol)
   Genes: Salmonella_enterica_subsp_enterica_serovar_Weltevreden_str_2007_60_3289_1__.RAST.CDS.2655
   KEGG R00970; MetaNetX MNXR105164

17. uridine kinase (UTP:Uridine) (URIK4), EC 2.7.1.48
   Uridine + UTP → proton + UDP + UMP  (cytosol)
   Genes: Salmonella_enterica_subsp_enterica_serovar_Weltevreden_str_2007_60_3289_1__.RAST.CDS.2655
   MetaNetX MNXR73712

18. uridine kinase (dCTP:Uridine) (URIK5), EC 2.7.1.48
   dCTP + Uridine → dCDP + proton + UMP  (cytosol)
   Genes: Salmonella_enterica_subsp_enterica_serovar_Weltevreden_str_2007_60_3289_1__.RAST.CDS.2655
   MetaNetX MNXR73895

19. uridine kinase (dUTP:Uridine) (URIK6), EC 2.7.1.48
   dUTP + Uridine → dUDP + proton + UMP  (cytosol)
   Genes: Salmonella_enterica_subsp_enterica_serovar_Weltevreden_str_2007_60_3289_1__.RAST.CDS.2655
   MetaNetX MNXR73896

20. uridine kinase (dATP:Uridine) (URIK7), EC 2.7.1.48
   dATP + Uridine → dADP + proton + UMP  (cytosol)
   Genes: Salmonella_enterica_subsp_enterica_serovar_Weltevreden_str_2007_60_3289_1__.RAST.CDS.2655
   MetaNetX MNXR59266

21. uridine kinase (dGTP:Uridine) (URIK8), EC 2.7.1.48
   dGTP + Uridine → dGDP + proton + UMP  (cytosol)
   Genes: Salmonella_enterica_subsp_enterica_serovar_Weltevreden_str_2007_60_3289_1__.RAST.CDS.2655
   MetaNetX MNXR73814

22. uridine kinase (dTTP:Uridine) (URIK9), EC 2.7.1.48
   dTTP + Uridine → dTDP + proton + UMP  (cytosol)
   Genes: Salmonella_enterica_subsp_enterica_serovar_Weltevreden_str_2007_60_3289_1__.RAST.CDS.2655
   MetaNetX MNXR73845

23. yUMP synthetase (YUMPS), EC 4.2.1.70
   alpha-D-Ribose 5-phosphate + uracil ⇌ Water + Pseudouridine 5-phosphate  (cytosol)
   Genes: (Salmonella_enterica_subsp_enterica_serovar_Weltevreden_str_2007_60_3289_1__.RAST.CDS.2530 and Salmonella_enterica_subsp_enterica_serovar_Weltevreden_str_2007_60_3289_1__.RAST.CDS.1612) or (Salmonella_enterica_subsp_enterica_serovar_Weltevreden_str_2007_60_3289_1__.RAST.CDS.2845 and Salmonella_enterica_subsp_enterica_serovar_Weltevreden_str_2007_60_3289_1__.RAST.CDS.2898 and Salmonella_enterica_subsp_enterica_serovar_Weltevreden_str_2007_60_3289_1__.RAST.CDS.4844 and Salmonella_enterica_subsp_enterica_serovar_Weltevreden_str_2007_60_3289_1__.RAST.CDS.2773 and Salmonella_enterica_subsp_enterica_serovar_Weltevreden_str_2007_60_3289_1__.RAST.CDS.2109 and Salmonella_enterica_subsp_enterica_serovar_Weltevreden_str_2007_60_3289_1__.RAST.CDS.3437)
   MetaNetX MNXR70083